Path2Models BMID000000141560: D-Alanine metabolism
Organism: Bacillus anthracis (strain CDC 684 / NRRL 3495)
4 reactions and 8 genes.
The model assigns no subsystems; reactions are grouped by the KEGG pathway of their KEGG reaction, so a group may be only a fragment of its pathway. Arrows are two-way because the pipeline did not curate directions.

- H(+) + D-alanyl-D-alanine + ADP + phosphate <=> 2 D-alanine zwitterion + ATP in the intracellular. D-alanine:D-alanine ligase (ADP-forming) (EC 6.3.2.4), encoded by BAMEG_0273 or BAMEG_1985. KEGG R01150.
- pyruvate + D-glutamate <=> D-alanine zwitterion + 2-oxoglutarate in the intracellular. D-Alanine:2-oxoglutarate aminotransferase (EC 2.6.1.21), encoded by BAMEG_2340 or BAMEG_5518. KEGG R01148.
- D-alanine zwitterion <=> L-alanine zwitterion in the intracellular. alanine racemase (EC 5.1.1.1), encoded by BAMEG_0281 or BAMEG_2512. KEGG R00401.
- H(+) + diphosphate(3-) + AMP + O-D-alanyl-poly(ribitol phosphate) <=> D-alanine zwitterion + poly(ribitol phosphate) + ATP in the intracellular. D-Alanine:poly(ribitol phosphate) ligase (AMP-forming) (EC 6.1.1.13), encoded by BAMEG_3204 or BAMEG_3206. KEGG R02718.

Genes: BAMEG_0273, BAMEG_1985, BAMEG_2340, BAMEG_5518, BAMEG_0281, BAMEG_2512, BAMEG_3204, BAMEG_3206